De Novo Triacylglycerol Biosynthesis TG(14:0/22:4(7Z,10Z,13Z,16Z)/18:4(6Z,9Z,12Z,15Z)) (SMP0016729, PW017604)

Organism: Homo sapiens
Category: Metabolic

Reactions
1. NADH + Dihydroxyacetone phosphate + Hydrogen Ion => NAD + Glycerol 3-phosphate; catalyst: Glycerol-3-phosphate dehydrogenase [NAD(+)], cytoplasmic (GPD1)
2. Tetradecanoyl-CoA + Glycerol 3-phosphate => Coenzyme A + LPA(14:0/0:0); catalyst: Glycerol-3-phosphate acyltransferase 1, mitochondrial (GPAM)
3. LPA(14:0/0:0) + Adrenoyl-CoA => Coenzyme A + PA(14:0/22:4(7Z,10Z,13Z,16Z)); catalyst: 1-acyl-sn-glycerol-3-phosphate acyltransferase alpha (AGPAT1)
4. Water + PA(14:0/22:4(7Z,10Z,13Z,16Z)) => DG(14:0/22:4(7Z,10Z,13Z,16Z)/0:0) + Phosphate; catalyst: Phosphatidate phosphatase LPIN1 (LPIN1)
5. DG(14:0/22:4(7Z,10Z,13Z,16Z)/0:0) + Stearidonoyl-CoA => Coenzyme A + TG(14:0/22:4(7Z,10Z,13Z,16Z)/18:4(6Z,9Z,12Z,15Z)); catalyst: Diacylglycerol O-acyltransferase 1 (DGAT1)

Linked pathways
Glycolysis via Dihydroxyacetone phosphate

Proteins
Glycerol-3-phosphate acyltransferase 1, mitochondrial (GPAM, Q9HCL2); Glycerol-3-phosphate dehydrogenase [NAD(+)], cytoplasmic (GPD1, P21695); 1-acyl-sn-glycerol-3-phosphate acyltransferase alpha (AGPAT1, Q99943); Diacylglycerol O-acyltransferase 1 (DGAT1, O75907); Phosphatidate phosphatase LPIN1 (LPIN1, Q14693)

Metabolites
Adrenoyl-CoA; Coenzyme A; DG(14:0/22:4(7Z,10Z,13Z,16Z)/0:0); Dihydroxyacetone phosphate; Glycerol 3-phosphate; Hydrogen Ion; LPA(14:0/0:0); NAD; NADH; PA(14:0/22:4(7Z,10Z,13Z,16Z)); Phosphate; Stearidonoyl-CoA; TG(14:0/22:4(7Z,10Z,13Z,16Z)/18:4(6Z,9Z,12Z,15Z)); Tetradecanoyl-CoA; Water

Description
A triglyceride (TG, triacylglycerol, TAG, or triacylglyceride) is an ester derived from glycerol and three fatty acids. Triglycerides are the main constituents of body fat in humans and other animals, as well as vegetable fat. They are also present in the blood to enable the bidirectional transference of adipose fat and blood glucose from the liver, and are a major component of human skin oils. (Wikipedia) De novo biosynthesis of triglycerides is also known as the phosphatidic acid pathway, and it is mainly associated with the liver and adipose tissue. All membrane-localized enzymes are coloured dark green in the image. First, dihydroxyacetone phosphate (or glycerone phosphate) from glycolysis is used by the cytosolic enzyme glycerol-3-phosphate dehydrogenase [NAD(+)] to synthesize sn-glycerol 3-phosphate. Second, the mitochondrial outer membrane enzyme glycerol-3-phosphate acyltransferase esterifies an acyl-group to the sn-1 position of sn-glycerol 3-phosphate to form 1-acyl-sn-glycerol 3-phosphate (lysophosphatidic acid or LPA). The next three steps are localized to the endoplasmic reticulum membrane. The enzyme 1-acyl-sn-glycerol-3-phosphate acyltransferase converts LPA into phosphatidic acid (1,2-diacyl-sn-glycerol 3-phosphate) by esterifying an acyl-group to the sn-2 position of the glycerol backbone. Next, magnesium-dependent phosphatidate phosphatase catalyzes the conversion of phosphatidic acid into diacylglycerol. Last, the enzyme diacylglycerol O-acyltransferase synthesizes triacylglycerol from diacylglycerol and a fatty acyl-CoA.

References
PMID 18238778, PMID 21873652, PMID 16214399, PMID 8944226, PMID 24549054, PMID 7772607, PMID 14702039, PMID 17974005